One subsystem of Bacteria_sp_5 (MetabioinfomicsLab/Sanguineti_2025_code), a genome-scale metabolic model of an organism or community that the file does not name: 6 reactions and 1 gene.

- H2O + L-Cysteine -> H+ + Pyruvate + NH3 + H2S in the cytosol. L-Cysteine hydrogen-sulfide-lyase (deaminating; pyruvate-forming) (EC 4.4.1.8, 4.4.1.13), no gene assigned. KEGG R00782; MetaNetX MNXR96994.
- H2O + L-Cystine <-> Pyruvate + NH3 + Thiocysteine in the cytosol. L-Cystine L-Cysteine-lyase (deaminating) (EC 4.4.1.8, 4.4.1.13), no gene assigned. KEGG R02408; MetaNetX MNXR96943.
- H2O + Cystathionine -> Pyruvate + NH3 + Homocysteine in the cytosol. Cystathionine L-homocysteine-lyase (deaminating) (EC 4.4.1.8, 4.4.1.13), encoded by mca_mca_bin_89263_contig_150162_1145_3.
- H2O + Selenocystathionine -> Pyruvate + NH3 + Selenohomocysteine in the cytosol. Selenocystathionine L-homocysteine-lyase (deaminating) (EC 4.4.1.8, 4.4.1.13), encoded by mca_mca_bin_89263_contig_150162_1145_3. KEGG R04941; MetaNetX MNXR104316.
- H2O + H+ + S-Aryl-L-cysteine -> Pyruvate + NH3 + RSH in the cytosol. RS-CH2-CH(NH3+)COO- thiol-lyase (deaminating) (EC 4.4.1.8, 4.4.1.13), encoded by mca_mca_bin_89263_contig_150162_1145_3. KEGG R03528; MetaNetX MNXR108231.
- H2O + (2R)-2-azaniumyl-4-{[(2R)-2-azaniumyl-2-carboxylatoethyl]sulfanyl}butanoate -> Pyruvate + NH3 + Homocysteine in the cytosol. L-cystathionine L-homocysteine-lyase (deaminating; pyruvate-forming) (EC 4.4.1.8, 4.4.1.13), encoded by mca_mca_bin_89263_contig_150162_1145_3.

Subsystem: glucosinolate biosynthesis from homomethionine